A KEGG organism pathway
Organism: Enterobacteriaceae bacterium bta3-1 (Prokaryotes > Bacteria > Enterobacteria > unclassified Enterobacteriaceae)
Genes are placed on KEGG's reference pathway by orthology. The organism may not use every step.
Only part of this genome's gene assignments is listed here.

Interactions and regulation (reference wiring, genes placed by orthology):
Key: -> activation, -| inhibition, => induced expression, =| repressed expression, --- binding, -+- dissociation, ..> indirect effect, -/- lost interaction, ... state change.
F652_486 [ptsI] -> F652_116 [ptsH]/F652_2342 [ptsH]/F652_487 [ptsH] (phosphorylation)
F652_116 [ptsH]/F652_2342 [ptsH]/F652_487 [ptsH] -> the complex of F652_485 [crr] + F652_1630 [ptsG]; F652_350 [nagE]; the complex of F652_1310 [malX]/F652_1965 [malX]/F652_82 [malX] + F652_485 [crr]; F652_2951 [bglF]; F652_485 [crr]; the complex of F652_2892 [treB] + F652_485 [crr]; the complex of F652_2024 [murP] + F652_485 [crr]; the complex of F652_1421 [celB]/F652_3072 [celB] + F652_1424 [celA]/F652_3071 [celA] + F652_1425 [celC]/F652_3073 [celC]; F652_1874 [cmtB]/F652_1873 [mtlA]/F652_3428 [mtlA]; F652_98 [mngA]; the complex of F652_1431 [manZ] + F652_1430 [manY] + F652_1429 [manX]; the complex of F652_38 [agaV] + F652_40 [agaE] + F652_39 [agaW] + F652_3681 [agaF]/F652_41 [agaF]; the complex of F652_3684 [agaB] + F652_3681 [agaF]/F652_41 [agaF] + F652_3682 [agaD] + F652_3683 [agaC]; the complex of F652_123 [gatB]/F652_2339 [gatB] + F652_121 [gatC]/F652_2139 [gatC]/F652_2338 [gatC] + F652_2340 [gatA]; the complex of F652_1933 [ulaA]/F652_3117 [ulaA]/F652_95 [ulaA] + F652_124 [ulaC]/F652_1935 [ulaC]/F652_3119 [ulaC] + F652_1934 [ulaB]/F652_3118 [ulaB]; the complex of F652_586 [dgaB] + F652_585 [dgaA] + F652_588 [dgaD] + F652_587 [dgaC] (phosphorylation)
The complex of F652_485 [crr] + F652_1630 [ptsG] is linked to D-Glucose 6-phosphate (relation type not given)
The complex of F652_1431 [manZ] + F652_1430 [manY] + F652_1429 [manX] is linked to D-Mannose 6-phosphate (relation type not given)
F652_350 [nagE] is linked to N-Acetyl-D-glucosamine 6-phosphate (relation type not given)
The complex of F652_1310 [malX]/F652_1965 [malX]/F652_82 [malX] + F652_485 [crr] is linked to Maltose 6'-phosphate/D-Glucose 6-phosphate (relation type not given)
F652_2951 [bglF] is linked to Arbutin 6-phosphate/Salicin 6-phosphate (relation type not given)
F652_485 [crr] is linked to Arbutin 6-phosphate/Salicin 6-phosphate/6-Phospho-beta-D-glucosyl-(1,4)-D-glucose (relation type not given)
The complex of F652_3684 [agaB] + F652_3681 [agaF]/F652_41 [agaF] + F652_3682 [agaD] + F652_3683 [agaC] is linked to D-Galactosamine 6-phosphate (relation type not given)
The complex of F652_38 [agaV] + F652_40 [agaE] + F652_39 [agaW] + F652_3681 [agaF]/F652_41 [agaF] is linked to N-Acetyl-D-galactosamine 6-phosphate (relation type not given)
The complex of F652_2024 [murP] + F652_485 [crr] is linked to N-Acetylmuramic acid 6-phosphate (relation type not given)
The complex of F652_2892 [treB] + F652_485 [crr] is linked to alpha,alpha'-Trehalose 6-phosphate (relation type not given)
The complex of F652_586 [dgaB] + F652_585 [dgaA] + F652_588 [dgaD] + F652_587 [dgaC] is linked to D-Glucosaminate-6-phosphate (relation type not given)
The complex of F652_123 [gatB]/F652_2339 [gatB] + F652_121 [gatC]/F652_2139 [gatC]/F652_2338 [gatC] + F652_2340 [gatA] is linked to Galactitol 1-phosphate (relation type not given)
F652_98 [mngA] is linked to 2-O-(6-Phospho-alpha-mannosyl)-D-glycerate (relation type not given)
F652_1874 [cmtB]/F652_1873 [mtlA]/F652_3428 [mtlA] is linked to D-Mannitol 1-phosphate (relation type not given)
The complex of F652_1933 [ulaA]/F652_3117 [ulaA]/F652_95 [ulaA] + F652_124 [ulaC]/F652_1935 [ulaC]/F652_3119 [ulaC] + F652_1934 [ulaB]/F652_3118 [ulaB] is linked to L-Ascorbate 6-phosphate (relation type not given)
The complex of F652_1421 [celB]/F652_3072 [celB] + F652_1424 [celA]/F652_3071 [celA] + F652_1425 [celC]/F652_3073 [celC] is linked to N,N'-Diacetylchitobiose 6'-phosphate/6-Phospho-beta-D-glucosyl-(1,4)-D-glucose (relation type not given)
F652_486 [ptsI] -> F652_1796 [fruB] group (F652_1796 [fruB], F652_116 [ptsH], F652_2342 [ptsH], F652_487 [ptsH]) (phosphorylation)
F652_1796 [fruB] group -> F652_1794 [fruA]/F652_2343 [fruA] (phosphorylation)
D-Glucose is linked to the complex of F652_485 [crr] + F652_1630 [ptsG] (relation type not given)
D-Mannose is linked to the complex of F652_1431 [manZ] + F652_1430 [manY] + F652_1429 [manX] (relation type not given)
F652_1795 [fruK] is linked to beta-D-Fructose 1,6-bisphosphate (relation type not given)
N-Acetyl-D-glucosamine is linked to F652_350 [nagE] (relation type not given)
Maltose/D-Glucose is linked to the complex of F652_1310 [malX]/F652_1965 [malX]/F652_82 [malX] + F652_485 [crr] (relation type not given)
F652_4230 [ptsP] -> F652_2762 [ptsO] (phosphorylation)
F652_2762 [ptsO] -> ptsN (phosphorylation)
Arbutin/Salicin is linked to F652_2951 [bglF] (relation type not given)
Arbutin/Salicin/Cellobiose is linked to F652_485 [crr] (relation type not given)
N-Acetyl-D-galactosamine is linked to the complex of F652_38 [agaV] + F652_40 [agaE] + F652_39 [agaW] + F652_3681 [agaF]/F652_41 [agaF] (relation type not given)
D-Galactosamine is linked to the complex of F652_3684 [agaB] + F652_3681 [agaF]/F652_41 [agaF] + F652_3682 [agaD] + F652_3683 [agaC] (relation type not given)
Nitrogen is linked to ptsN (relation type not given)
alpha,alpha-Trehalose is linked to the complex of F652_2892 [treB] + F652_485 [crr] (relation type not given)
N-Acetylmuramate is linked to the complex of F652_2024 [murP] + F652_485 [crr] (relation type not given)
Galactitol is linked to the complex of F652_123 [gatB]/F652_2339 [gatB] + F652_121 [gatC]/F652_2139 [gatC]/F652_2338 [gatC] + F652_2340 [gatA] (relation type not given)
2-Amino-2-deoxy-D-gluconate is linked to the complex of F652_586 [dgaB] + F652_585 [dgaA] + F652_588 [dgaD] + F652_587 [dgaC] (relation type not given)
Mannitol is linked to F652_1874 [cmtB]/F652_1873 [mtlA]/F652_3428 [mtlA] (relation type not given)
2-O-(alpha-D-Mannosyl)-D-glycerate is linked to F652_98 [mngA] (relation type not given)
Ascorbate is linked to the complex of F652_1933 [ulaA]/F652_3117 [ulaA]/F652_95 [ulaA] + F652_124 [ulaC]/F652_1935 [ulaC]/F652_3119 [ulaC] + F652_1934 [ulaB]/F652_3118 [ulaB] (relation type not given)
Cellobiose/Chitobiose is linked to the complex of F652_1421 [celB]/F652_3072 [celB] + F652_1424 [celA]/F652_3071 [celA] + F652_1425 [celC]/F652_3073 [celC] (relation type not given)

Genes:
F652_1795: 1-phosphofructokinase [K00882; EC 2.7.1.56]
F652_3681: PTS system, N-acetylgalactosamine- and galactosamine-specific IIA component [K02744; EC 2.7.1.-]
F652_41: PTS system, N-acetylgalactosamine- and galactosamine-specific IIA component [K02744; EC 2.7.1.-]
F652_38: PTS system, N-acetylgalactosamine-specific IIB component 2 (EIIB-AGA') (N-acetylgalactosamine-permease IIB component 2) (Phosphotransferase enzyme II, B component 2) [K02745; EC 2.7.1.-]
F652_39: PTS system, galactosamine-specific IIC component [K02746]
F652_40: PTS system, N-acetylgalactosamine-specific IID component [K02747]
F652_2896: PTS system, maltose and glucose-specific IIC component/PTS system, maltose and glucose-specific IIB component [K02750; EC 2.7.1.208, 2.7.1.-]
F652_2951: PTS system, beta-glucoside-specific IIB component/PTS system, beta-glucoside-specific IIC component/PTS system, beta-glucoside-specific IIA component [K02757; EC 2.7.1.-]
F652_1425: PTS system, cellobiose-specific IIA component [K02759; EC 2.7.1.196, 2.7.1.205]
F652_3073: PTS system, diacetylchitobiose-specific IIA component [K02759; EC 2.7.1.196, 2.7.1.205]
F652_1424: PTS system, cellobiose-specific IIB component [K02760; EC 2.7.1.196, 2.7.1.205]
F652_3071: PTS system, cellobiose-specific IIB component [K02760; EC 2.7.1.196, 2.7.1.205]
F652_1421: PTS system, cellobiose-specific IIC component [K02761]
F652_3072: PTS system, cellobiose-specific IIC component [K02761]
F652_1794: PTS system, fructose-specific IIB component/PTS system, fructose-specific IIC component [K02770; EC 2.7.1.202]
F652_2343: PTS system, tagatose-specific IIBC component [K02770; EC 2.7.1.202]
F652_2340: PTS system, galactitol-specific IIA component [K02773; EC 2.7.1.200]
F652_123: PTS system, galactitol-specific IIB component [K02774; EC 2.7.1.200]
F652_2339: PTS system, galactitol-specific IIB component [K02774; EC 2.7.1.200]
F652_121: PTS system, galactitol-specific IIC component [K02775]
F652_2139: PTS system, galactitol-specific IIC component [K02775]
F652_2338: PTS system, galactitol-specific IIC component [K02775]
F652_485: PTS system, glucose-specific IIA component [K02777; EC 2.7.1.-]
F652_1630: PTS system, glucose-specific IIB component/PTS system, glucose-specific IIC component [K02779; EC 2.7.1.199]
F652_116: Phosphotransferase system HPr enzyme [K02784]
F652_2342: Fructose-specific phosphocarrier protein HPr/PTS system, fructose-specific IIA component [K02784]
F652_487: Phosphotransferase system, phosphocarrier protein HPr [K02784]
F652_1310: PTS system, maltose and glucose-specific IIC component/PTS system, maltose and glucose-specific IIB component [K02791; EC 2.7.1.199, 2.7.1.208]
F652_1965: PTS system, maltose and glucose-specific IIC component/PTS system, maltose and glucose-specific IIB component [K02791; EC 2.7.1.199, 2.7.1.208]
F652_82: PTS system, maltose and glucose-specific IIC component/PTS system, maltose and glucose-specific IIB component [K02791; EC 2.7.1.199, 2.7.1.208]
F652_1429: PTS system, mannose-specific IIA component/PTS system, mannose-specific IIB component [K02794; EC 2.7.1.191]
F652_1430: PTS system, mannose-specific IIC component [K02795]
F652_1431: PTS system, mannose-specific IID component [K02796]
F652_1874: Phosphotransferase system mannitol/fructose-specific IIA domain (Ntr-type) [K02798; EC 2.7.1.197]
F652_1873: PTS system, mannitol-specific cryptic IIB component/PTS system, mannitol-specific cryptic IIC component [K02800; EC 2.7.1.197]
F652_3428: PTS system, mannitol-specific IIC component/PTS system, mannitol-specific IIB component/PTS system, mannitol-specific IIA component [K02800; EC 2.7.1.197]
F652_350: PTS system, N-acetylglucosamine-specific IIA component/PTS system, N-acetylglucosamine-specific IIB component/PTS system, N-acetylglucosamine-specific IIC component [K02804; EC 2.7.1.193]
ptsN (F652_2760): PTS system nitrogen-specific IIA component, PtsN [K02806; EC 2.7.1.-]
F652_2892: PTS system, trehalose-specific IIB component/PTS system, trehalose-specific IIC component [K02819; EC 2.7.1.201]
F652_124: hypothetical protein [K02821; EC 2.7.1.194]
F652_1935: PTS system, IIA component [K02821; EC 2.7.1.194]
F652_3119: Ascorbate-specific PTS system, EIIA component [K02821; EC 2.7.1.194]
F652_1934: Putative sugar phosphotransferase component II B [K02822; EC 2.7.1.194]
F652_3118: Ascorbate-specific PTS system, EIIB component [K02822; EC 2.7.1.194]
F652_1933: Putative integral membrane protein [K03475]
F652_3117: Ascorbate-specific PTS system, EIIC component [K03475]
F652_95: Putative integral membrane protein [K03475]
F652_486: Phosphoenolpyruvate-protein phosphotransferase of PTS system [K08483; EC 2.7.3.9]
F652_4230: Phosphocarrier protein kinase/phosphorylase, nitrogen regulation associated [K08484; EC 2.7.3.9]
F652_2762: Phosphocarrier protein, nitrogen regulation associated [K08485]
F652_3684: PTS system, mannose-specific IIB component/PTS system, mannose-specific IIA component [K10984; EC 2.7.1.-]
F652_3683: PTS system, N-acetylgalactosamine-specific IIC component [K10985]
F652_3682: PTS system, N-acetylgalactosamine-specific IID component [K10986]
F652_1796: Fructose-specific phosphocarrier protein HPr/PTS system, fructose-specific IIA component [K11183; EC 2.7.1.202]
F652_2024: PTS system, sucrose-specific IIB component/PTS system, sucrose-specific IIC component [K11192; EC 2.7.1.192]
F652_98: PTS system HrsA EIIA component/PTS system HrsA EIIB component/PTS system HrsA permease IIC component [K11200; EC 2.7.1.195]
F652_585: PTS system, mannose-specific IIA component [K17464; EC 2.7.1.203]
F652_586: PTS system, mannose-specific IIA component/PTS system, mannose-specific IIB component [K17465; EC 2.7.1.203]
F652_587: PTS system, mannose-specific IIC component [K17466]
F652_588: PTS system, mannose-specific IID component [K17467]

Name of this pathway: Phosphotransferase system (PTS) - Enterobacteriaceae bacterium bta3-1
KEGG pathway ebb02060
Class: Environmental Information Processing > Membrane transport
